One subsystem of iCTH665 (maranasgroup/iCTH669), a genome-scale metabolic model of an organism or community that the file does not name: 3 reactions and 2 genes.
The model file names no subsystems; reactions are grouped by the subsystem or pathway that their identifiers have in BiGG, VMH, KEGG or MetaCyc, so a group may be only a fragment of its pathway.

1. Inorganic diphosphatase, proton transporting, EC 3.6.1.1
   2 H plus e [extracellular space] + 2 Phosphate_c [cytosol] -> H2O_c [cytosol] + H plus c [cytosol] + PPi_c [cytosol]
   Genes: GenBank_Inorganic_diphosphatase_Clo1313_0823
   KEGG R00004

2. Malic enzyme (NADP), EC 1.1.1.38, 1.1.1.39
   L Malate c + NADP_c <-> CO2_c + NADPH_c + Pyruvate_c  (cytosol)
   Genes: GenBank_malic_protein_NAD__binding_protein_Clo1313_1879
   Rhea 12653, 12654, 12655, 12656; KEGG R00216; MetaNetX MNXR3470

3. Malic enzyme (NAD), EC 1.1.1.38, 1.1.1.39
   L Malate c + NAD_c -> CO2_c + NADH_c + Pyruvate_c  (cytosol)
   Genes: GenBank_malic_protein_NAD__binding_protein_Clo1313_1879
   KEGG R00214; MetaNetX MNXR101446

Genes: GenBank_Inorganic_diphosphatase_Clo1313_0823, GenBank_malic_protein_NAD__binding_protein_Clo1313_1879

Subsystem: Anaplerotic Reactions